Pathway: Biosynthesis of nucleotide sugars - Lacinutrix sp. WUR7
KEGG pathway lacw01250
Organism: Lacinutrix sp. WUR7 (Prokaryotes > Bacteria > Bacteroidota > Lacinutrix)
Projected from a reference pathway through KEGG orthologs, so not all of it need apply to this organism.
Only part of this genome's gene assignments is listed here.
Class: Pathway map

[dTDP-L-Rha biosynthesis, Glc-1P => dTDP-L-Rha (module M00793, complete in this genome)]
1. D-Glucose 1-phosphate => dTDP-glucose. dTTP + D-Glucose 1-phosphate <=> Diphosphate + dTDP-glucose (R02328, EC 2.7.7.24). Catalysed by glucose-1-phosphate thymidylyltransferase: rfbA (FG167_05520).
2. dTDP-glucose => dTDP-4-oxo-6-deoxy-D-glucose. dTDP-glucose <=> dTDP-4-oxo-6-deoxy-D-glucose + H2O (R06513, EC 4.2.1.46). Catalysed by dTDP-glucose 4,6-dehydratase: rfbB (FG167_05515).
3. dTDP-4-oxo-6-deoxy-D-glucose <=> dTDP-4-dehydro-beta-L-rhamnose (R06514, EC 5.1.3.13). Catalysed by dTDP-4-dehydrorhamnose 3,5-epimerase: rfbC (FG167_05525).
4. dTDP-4-dehydro-beta-L-rhamnose => dTDP-L-rhamnose. dTDP-L-rhamnose + NADP+ <=> dTDP-4-dehydro-beta-L-rhamnose + NADPH + H+ (R02777, EC 1.1.1.133). Catalysed by dTDP-4-dehydrorhamnose reductase: rfbD (FG167_05530).

[CMP-KDO biosynthesis, ribulose-5P => CMP-KDO (module M00063, complete in this genome)]
1. D-Ribulose 5-phosphate => D-Arabinose 5-phosphate. Reaction R01530.
2. D-Arabinose 5-phosphate => 3-Deoxy-D-manno-octulosonate 8-phosphate. 3-Deoxy-D-manno-octulosonate 8-phosphate + Orthophosphate <=> Phosphoenolpyruvate + D-Arabinose 5-phosphate + H2O (R03254, EC 2.5.1.55). Catalysed by 2-dehydro-3-deoxyphosphooctonate aldolase (KDO 8-P synthase): kdsA (FG167_09975).
3. 3-Deoxy-D-manno-octulosonate 8-phosphate => 3-Deoxy-D-manno-octulosonate. Reaction R03350.
4. 3-Deoxy-D-manno-octulosonate => CMP-3-deoxy-D-manno-octulosonate. CTP + 3-Deoxy-D-manno-octulosonate <=> Diphosphate + CMP-3-deoxy-D-manno-octulosonate (R03351, EC 2.7.7.38). Catalysed by 3-deoxy-manno-octulosonate cytidylyltransferase (CMP-KDO synthetase): kdsB (FG167_14815).

[GDP-Man biosynthesis, Fru-6P => GDP-Man (module M01000, complete in this genome)]
1. D-Fructose 6-phosphate <=> D-Mannose 6-phosphate. Reaction R00772.
2. D-Mannose 6-phosphate <=> D-Mannose 1-phosphate (R01818, EC 5.4.2.8). Catalysed by phosphomannomutase: glmM (FG167_15945).
3. D-Mannose 1-phosphate => GDP-mannose. GTP + D-Mannose 1-phosphate <=> Diphosphate + GDP-mannose (R00885, EC 2.7.7.13). Catalysed by mannose-1-phosphate guanylyltransferase: FG167_01740.

[UDP-MurNAc biosynthesis, Fru-6P => UDP-MurNAc (module M00995, partly present)]
1. D-Fructose 6-phosphate => D-Glucosamine 6-phosphate. L-Glutamine + D-Fructose 6-phosphate <=> L-Glutamate + D-Glucosamine 6-phosphate (R00768, EC 2.6.1.16). Catalysed by glutamine---fructose-6-phosphate transaminase (isomerizing): glmS (FG167_04545).
2. D-Glucosamine 6-phosphate => alpha-D-Glucosamine 1-phosphate. Reaction R02060.
3. alpha-D-Glucosamine 1-phosphate => N-Acetyl-alpha-D-glucosamine 1-phosphate. Reaction R05332.
4. N-Acetyl-alpha-D-glucosamine 1-phosphate => UDP-N-acetyl-alpha-D-glucosamine. Reaction R00416.
5. UDP-N-acetyl-alpha-D-glucosamine => UDP-N-acetyl-3-(1-carboxyvinyl)-D-glucosamine. Phosphoenolpyruvate + UDP-N-acetyl-alpha-D-glucosamine <=> UDP-N-acetyl-3-(1-carboxyvinyl)-D-glucosamine + Orthophosphate (R00660, EC 2.5.1.7). Catalysed by UDP-N-acetylglucosamine 1-carboxyvinyltransferase: murA (FG167_12355).
6. UDP-N-acetyl-3-(1-carboxyvinyl)-D-glucosamine => UDP-N-acetylmuramate. UDP-N-acetylmuramate + NAD+ <=> UDP-N-acetyl-3-(1-carboxyvinyl)-D-glucosamine + NADH + H+ (R03191, EC 1.3.1.98). Catalysed by UDP-N-acetylmuramate dehydrogenase: murB (FG167_02185). Alternatively: UDP-N-acetylmuramate + NADP+ <=> UDP-N-acetyl-3-(1-carboxyvinyl)-D-glucosamine + NADPH + H+ (R03192, EC 1.3.1.98). Catalysed by UDP-N-acetylmuramate dehydrogenase: murB.

[Further reactions]
* UDP-2-acetamido-2-deoxy-alpha-D-ribo-hex-3-uluronate => UDP-2-acetamido-3-amino-2,3-dideoxy-alpha-D-glucuronate. UDP-2-acetamido-2-deoxy-alpha-D-ribo-hex-3-uluronate + L-Glutamate <=> UDP-2-acetamido-3-amino-2,3-dideoxy-alpha-D-glucuronate + 2-Oxoglutarate (R10141, EC 2.6.1.98). Catalysed by UDP-2-acetamido-2-deoxy-ribo-hexuluronate aminotransferase: FG167_07825.
* alpha-D-Galactose => alpha-D-Galactose 1-phosphate. ATP + alpha-D-Galactose <=> ADP + alpha-D-Galactose 1-phosphate (R01092, EC 2.7.1.6). Catalysed by galactokinase: galK (FG167_09780).
* UDP-glucose <=> UDP-alpha-D-galactose (R00291, EC 5.1.3.2). Catalysed by UDP-glucose 4-epimerase: galE (FG167_07830), galE (FG167_09800).

[Modules complete in this genome]
* CMP-KDO biosynthesis, ribulose-5P => CMP-KDO (M00063)
* UDP-Gal biosynthesis, Gal => UDP-Gal (M00554)
* dTDP-L-Rha biosynthesis, Glc-1P => dTDP-L-Rha (M00793)
* GDP-Man biosynthesis, Fru-6P => GDP-Man (M01000)
